A KEGG organism pathway
Organism: Moraxella sp. DOX410 (Prokaryotes > Bacteria > other Gammaproteobacteria > Moraxella)
Genes are placed on KEGG's reference pathway by orthology. The organism may not use every step.
Only part of this genome's gene assignments is listed here.

Reaction sequence 1 (genes listed for only part of it):
1) Phosphatidate => CDP-diacylglycerol. Reaction R01799.
2) CDP-diacylglycerol => Phosphatidylserine. CDP-diacylglycerol + L-Serine <=> CMP + Phosphatidylserine (R01800, EC 2.7.8.8). Catalysed by CDP-diacylglycerol---serine O-phosphatidyltransferase: pssA (RNZ41_05400).
3) Phosphatidylserine => Phosphatidylethanolamine. Phosphatidylserine <=> Phosphatidylethanolamine + CO2 (R02055, EC 4.1.1.65). Catalysed by phosphatidylserine decarboxylase: asd (RNZ41_00995).

Further reactions:
1,2-Diacyl-sn-glycerol => Phosphatidate. ATP + 1,2-Diacyl-sn-glycerol <=> ADP + Phosphatidate (R02240, EC 2.7.1.107). Catalysed by diacylglycerol kinase (ATP): RNZ41_01435.
sn-Glycerol 3-phosphate => 1-Acyl-sn-glycerol 3-phosphate. sn-Glycerol 3-phosphate + Acyl-CoA <=> 1-Acyl-sn-glycerol 3-phosphate + CoA (R00851, EC 2.3.1.15). Catalysed by glycerol-3-phosphate O-acyltransferase: plsB (RNZ41_10255).
CDP-diacylglycerol => Phosphatidylglycerophosphate. CDP-diacylglycerol + sn-Glycerol 3-phosphate <=> CMP + Phosphatidylglycerophosphate (R01801, EC 2.7.8.5). Catalysed by CDP-diacylglycerol---glycerol-3-phosphate 3-phosphatidyltransferase: pgsA (RNZ41_10050).

The pathway described above: Glycerophospholipid metabolism - Moraxella sp. DOX410
KEGG pathway mow00564
Class: Metabolism > Lipid metabolism

Modules complete in this genome:
Phosphatidylethanolamine (PE) biosynthesis, PA => PS => PE (M00093)
